# Phosphatidylethanolamine Biosynthesis PE(22:2(13Z,16Z)/16:1(9Z)) (SMP0150770, PW152439)

Organism: Bos taurus
Category: Metabolite Pathway / Metabolic
Propagated by homology from SMP0015697

## Description
Phosphatidylethanolamines (PE) are a class of phospholipids that incorporate a phosphoric acid headgroup into a diacylglycerol backbone. They are the second most abundant phospholipid in eukaryotic cell membranes, and contrary to phosphatidylcholine, it is concentrated with phosphatidylserine in the cell membrane's inner leaflet. In Homo sapiens, there exist two phosphatidylethanolamine biosynthesis pathways. In the visualization, all enzymes that are dark green in colour are membrane-localized. The first pathway synthesizes phosphatidylethanolamine from ethanolamine via the Kennedy pathway. First, the cytosol-localized enzyme choline/ethanolamine kinase catalyzes the conversion of choline into phosphocholine. Second, choline-phosphate cytidylyltransferase, localized to the endoplasmic reticulum membrane, catalyzes the conversion of phosphocholine to CDP-choline. Last, choline/ethanolaminephosphotransferase catalyzes phosphatidylcholine biosynthesis from CDP-choline. It requires either magnesium or manganese ions as cofactors. Phosphatidylethanolamine is also synthesized from phosphatidylserine at the mitochondrial inner membrane by phosphatidylserine decarboxylase. Phosphatidylserine, itself, is synthesized using a base-exchange reaction with phosphatidylcholine. This reaction is catalyzed by phosphatidylserine synthase which is located in the endoplasmic reticulum membrane.

## Proteins
Ethanolamine-phosphate cytidylyltransferase (PCYT2, Q5EA75)

## Metabolites
Adenosine diphosphate; Adenosine triphosphate; Carbon dioxide; CDP-ethanolamine; Choline; Cytidine monophosphate; Cytidine triphosphate; DG(22:2(13Z,16Z)/16:1(9Z)/0:0); Ethanolamine; Hydrogen Ion; L-Serine; O-Phosphoethanolamine; PC(22:2(13Z,16Z)/16:1(9Z)); PE(22:2(13Z,16Z)/16:1(9Z)); Phosphatidylcholine; PS(22:2(13Z,16Z)/16:1(9Z)); Pyrophosphate

## Reactions among these elements
1. Ethanolamine + Adenosine triphosphate => O-Phosphoethanolamine + Adenosine diphosphate + Hydrogen Ion; enzyme: Choline/ethanolamine kinase
2. Cytidine triphosphate + O-Phosphoethanolamine => Pyrophosphate + CDP-ethanolamine; enzyme: Ethanolamine-phosphate cytidylyltransferase (PCYT2)
3. CDP-ethanolamine + DG(22:2(13Z,16Z)/16:1(9Z)/0:0) => Cytidine monophosphate + PE(22:2(13Z,16Z)/16:1(9Z)); enzyme: Choline/ethanolaminephosphotransferase
4. PC(22:2(13Z,16Z)/16:1(9Z)) + L-Serine => Choline + PS(22:2(13Z,16Z)/16:1(9Z)); enzyme: Phosphatidylserine synthase
5. PS(22:2(13Z,16Z)/16:1(9Z)) => PE(22:2(13Z,16Z)/16:1(9Z)) + Carbon dioxide; enzyme: Phosphatidylserine decarboxylase

## References
PMID 19393038, PMID 16305752, PMID 6859873